Glycolysis/gluconeogenesis in Lactobacillus jensenii 1153
Subsystem of AGORA 1.03 Lactobacillus jensenii 1153, a genome-scale metabolic model of Lactobacillus jensenii 1153. It holds 28 reactions and 32 genes.

1. 6-phospho-beta-glucosidase, EC 3.2.1.86
   Water + Salicin 6-phosphate → 2-(Hydroxymethyl)phenol + D-Glucose 6-phosphate  (cytosol)
   Genes: g.1482.peg.354 or g.1482.peg.559 or g.1482.peg.393 or g.1482.peg.71

2. alpha-D-Glucose 6-phosphate ketol-isomerase, EC 5.1.3.15, 5.3.1.9
   D-Glucose 6-phosphate ⇌ beta-D-glucose 6-phosphate  (cytosol)
   Genes: g.1482.peg.1127

3. beta-D-Glucose 6-phosphate ketol-isomerase, EC 5.3.1.9
   beta-D-glucose 6-phosphate ⇌ D-Fructose 6-phosphate  (cytosol)
   Genes: g.1482.peg.1127

4. Phosphofructokinase, EC 2.7.1.11
   ATP + D-Fructose 6-phosphate → ADP + D-Fructose 1,6-bisphosphate + proton  (cytosol)
   Genes: 440497.10.peg.533

5. Fructose-Bisphosphate Aldolase, EC 4.1.2.13
   D-Fructose 1,6-bisphosphate ⇌ Dihydroxyacetone phosphate + Glyceraldehyde 3-phosphate  (cytosol)
   Genes: 440497.10.peg.221

6. Triose-Phosphate Isomerase, EC 5.3.1.1
   Dihydroxyacetone phosphate ⇌ Glyceraldehyde 3-phosphate  (cytosol)
   Genes: 440497.10.peg.1209

7. Glyceraldehyde-3-Phosphate Dehydrogenase, EC 1.2.1.12, 1.2.1.59
   Glyceraldehyde 3-phosphate + Nicotinamide adenine dinucleotide + hydrogenphosphate ⇌ 3-Phospho-D-glyceroyl phosphate + proton + Nicotinamide adenine dinucleotide - reduced  (cytosol)
   Genes: 440497.10.peg.1207

8. Acylphosphatase, EC 3.6.1.7
   3-Phospho-D-glyceroyl phosphate + Water → 3-Phospho-D-glycerate + proton + hydrogenphosphate  (cytosol)
   Genes: g.1482.peg.1410

9. Phosphoglycerate Kinase, EC 2.7.2.3
   3-Phospho-D-glycerate + ATP ⇌ 3-Phospho-D-glyceroyl phosphate + ADP  (cytosol)
   Genes: 440497.10.peg.1208

10. Diphosphoglyceromutase, EC 5.4.2.4
   3-Phospho-D-glyceroyl phosphate ⇌ 2,3-bisphosphonato-D-glycerate(5-) + proton  (cytosol)
   Genes: g.1482.peg.533

11. Phosphoglycerate Mutase, EC 5.4.2.1, 5.4.2.11, 5.4.2.12
   D-Glycerate 2-phosphate ⇌ 3-Phospho-D-glycerate  (cytosol)
   Genes: 440497.10.peg.1451 or 440497.10.peg.723

12. Glucose-6-Phosphate Isomerase, EC 5.3.1.9
   D-Glucose 6-phosphate ⇌ D-Fructose 6-phosphate  (cytosol)
   Genes: 440497.10.peg.651

13. phosphoglucomutase
   beta D-Glucose 1-phosphate ⇌ beta-D-glucose 6-phosphate  (cytosol)
   Genes: g.1482.peg.1417 or g.1482.peg.1417

14. Phosphoglucomutase, EC 5.4.2.2, 5.4.2.5, 5.4.2.8
   D-Glucose 1-phosphate ⇌ D-Glucose 6-phosphate  (cytosol)
   Genes: g.1482.peg.1417

15. Salicin 6 phosphate glucohydrolase
   Water + Salicin 6-phosphate → 2-(Hydroxymethyl)phenol + beta-D-glucose 6-phosphate  (cytosol)
   Genes: (g.1482.peg.393 or g.1482.peg.71 or g.1482.peg.559 or g.1482.peg.354) or (g.1482.peg.393 or g.1482.peg.71 or g.1482.peg.354 or g.1482.peg.559)

16. Arbutin 6-phosphate glucohydrolase, EC 3.2.1.86
   Arbutin 6-phosphate + Water → D-Glucose 6-phosphate + Hydroquinone  (cytosol)
   Genes: g.1482.peg.393 or g.1482.peg.71 or g.1482.peg.354 or g.1482.peg.559

17. Arbutin 6-phosphate glucohydrolase
   Arbutin 6-phosphate + Water → beta-D-glucose 6-phosphate + Hydroquinone  (cytosol)
   Genes: (g.1482.peg.71 or g.1482.peg.393 or g.1482.peg.354 or g.1482.peg.559) or (g.1482.peg.393 or g.1482.peg.71 or g.1482.peg.354 or g.1482.peg.559)

18. alcohol dehydrogenase (ethanol), EC 1.1.1.1, 1.1.1.71
   ethanol + Nicotinamide adenine dinucleotide ⇌ acetaldehyde + proton + Nicotinamide adenine dinucleotide - reduced  (cytosol)
   Genes: (g.1482.peg.544 or g.1482.peg.832 or g.1482.peg.262) or (g.1482.peg.544 or g.1482.peg.832 or g.1482.peg.262)

19. 6-phospho-beta-glucosidase
   6-Phospho-beta-D-glucosyl-(1,4)-D-glucose + Water → D-Glucose 6-phosphate + D-glucose  (cytosol)
   Genes: (g.1482.peg.71 or g.1482.peg.393 or g.1482.peg.354 or g.1482.peg.559) or (g.1482.peg.393 or g.1482.peg.71 or g.1482.peg.559 or g.1482.peg.354)

20. aldose 1-epimerase (glucose), reversible
   beta D-glucose ⇌ D-glucose  (cytosol)
   Genes: g.1482.peg.852

21. Hexokinase (D-Glucose:ATP), EC 2.7.1.1, 2.7.1.2
   ATP + D-glucose → ADP + D-Glucose 6-phosphate + proton  (cytosol)

22. Enolase, EC 4.2.1.11
   D-Glycerate 2-phosphate ⇌ Water + Phosphoenolpyruvate  (cytosol)
   Genes: 440497.10.peg.1210 or 440497.10.peg.1211

23. Pyruvate Kinase, EC 2.7.1.40
   ADP + proton + Phosphoenolpyruvate → ATP + pyruvate  (cytosol)
   Genes: g.1482.peg.1501

24. L-Lactate Dehydrogenase, EC 1.1.1.27
   (S)-lactate + Nicotinamide adenine dinucleotide ⇌ proton + Nicotinamide adenine dinucleotide - reduced + pyruvate  (cytosol)
   Genes: g.1482.peg.450 or g.1482.peg.450

25. phosphoenolpyruvate synthase, EC 2.7.9.2
   ATP + Water + pyruvate → AMP + 2 proton + Phosphoenolpyruvate + hydrogenphosphate  (cytosol)
   Genes: g.1482.peg.143

26. fructose-1-phosphate kinase, EC 2.7.1.56
   ATP + D-Fructose 1-phosphate → ADP + D-Fructose 1,6-bisphosphate + proton  (cytosol)
   Genes: 440497.10.peg.406

27. Phosphoenolpyruvate Carboxykinase (GTP)
   GTP + Oxaloacetate → carbon dioxide + GDP + Phosphoenolpyruvate  (cytosol)
   Genes: g.1482.peg.1054

28. Phosphofructokinase, EC 2.7.1.11, 2.7.1.144, 2.7.1.56
   ATP + D-Tagatose 6-phosphate → ADP + proton + D-Tagatose 1,6-biphosphate  (cytosol)
   Genes: (unknown gene and g.1482.peg.170) or g.1482.peg.1516 or (g.1482.peg.1550 or g.1482.peg.1002) or g.1482.peg.856